AGORA2 Porphyromonadaceae nov ERR2221202: genome-scale metabolic model of Porphyromonadaceae nov ERR2221202 (version 2.01)
AGORA2 reconstructs the metabolism of human-associated microbes: drafts from KBase/ModelSEED refined with the DEMETER pipeline (Heinken et al. 2023, PMID 36658342).

The model has 1037 reactions, 990 metabolites and 480 genes. Metabolites by compartment: cytoplasm 852, extracellular 69, periplasm 69.
Reactions are grouped by the subsystem they have in other AGORA2 strains.

Subsystems (reactions, genes):
- Glycerophospholipid metabolism: 180, 19
- Transport, periplasmatic: 134, 0
- Fatty acid synthesis: 102, 9
- Exchange/demand reaction: 77, 97
- Nucleotide interconversion: 50, 21
- Lipopolysaccharide biosynthesis: 30, 9
- Cell wall biosynthesis: 25, 13
- Glycolysis/gluconeogenesis: 22, 19
- Valine, leucine, and isoleucine metabolism: 20, 10
- Folate metabolism: 19, 14
- Peptide metabolism: 18, 2
- Ubiquinone and other terpenoid-quinone biosynthesis: 18, 4
- Arginine and proline metabolism: 17, 15
- Glycine, serine, alanine, and threonine metabolism: 15, 15
- NAD metabolism: 15, 12
- Methionine and cysteine metabolism: 14, 13
- Terpenoid backbone biosynthesis: 13, 8
- Pyrimidine synthesis: 12, 18
- Pentose phosphate pathway: 12, 10
- Vitamin B12 metabolism: 11, 6
- Purine synthesis: 11, 10
- Vitamin B2 metabolism: 11, 9
- Phenylalanine metabolism: 11, 10
- Pentose and glucuronate interconversions: 10, 9
- Aminosugar metabolism: 10, 13
- CoA synthesis: 10, 6
- Starch and sucrose metabolism: 10, 9
- Citric acid cycle: 10, 12
- Pyruvate metabolism: 9, 10
- Pyrimidine catabolism: 9, 6
- Purine catabolism: 8, 6
- Histidine metabolism: 8, 8
- Respiration: 8, 1
- Fructose and mannose metabolism: 8, 8
- Vitamin B6 metabolism: 7, 6
- Thiamine metabolism: 7, 7
- Alanine and aspartate metabolism: 7, 8
- Glutamate metabolism: 6, 10
- Propanoate metabolism: 5, 8
- Lysine metabolism: 4, 3
- Beta-alanine metabolism: 4, 2
- Nucleotide salvage pathway: 4, 3
- Biotin metabolism: 4, 4
- Plant polysaccharide degradation: 4, 1
- Cholesterol metabolism: 4, 3
- Galactose metabolism: 4, 20
- Inositol phosphate metabolism: 4, 2
- Urea cycle: 3, 2
- Tyrosine metabolism: 3, 5
- ROS detoxification: 3, 5
- Tryptophan metabolism: 3, 1
- Aminobenzoate degradation: 2, 5
- Fatty acid oxidation: 2, 4
- Glutathione metabolism: 2, 2
- Nucleotide sugar metabolism: 2, 4
- Glyoxylate and dicarboxylate metabolism: 2, 4
- Unassigned: 2, 3
- Transport, extracellular: 1, 0
- Benzoate degradation: 1, 1
- Heme synthesis: 1, 1
- tRNA Charging: 1, 1
- Tetrahydrobiopterin metabolism: 1, 1
- Miscellaneous: 1, 1
- Squalene and cholesterol synthesis: 1, 1
- Nitrogen metabolism: 1, 0
- Others: 1, 1
- Lipoate metabolism: 1, 1
- Sulfur metabolism: 1, 1
- Reactions with no subsystem: 1, 0